One subsystem of iCN718 strain model 1455315.5, a genome-scale metabolic model of Acinetobacter baumannii strain 1455315.5: 6 reactions and 15 genes.

1. Fructose-1-phosphate kinase, EC 2.7.1.56
   ATP C10H12N5O13P3 + D-Fructose 1-phosphate → ADP C10H12N5O10P2 + D-Fructose 1,6-bisphosphate + H+  (cytosol)
   Genes: ABAYE1613

2. D Fructose 1 phosphate D glyceraldehyde 3 phosphate lyase, EC 4.1.2.13
   D-Fructose 1-phosphate → Dihydroxyacetone phosphate + D-Glyceraldehyde  (cytosol)
   Genes: ABAYE2088

3. L-fuculose 1-phosphate aldolase, EC 4.1.2.17
   L-Fuculose 1-phosphate ⇌ Dihydroxyacetone phosphate + L-Lactaldehyde  (cytosol)
   Genes: ABAYE3670

4. Phosphomannomutase, EC 5.4.2.8
   D-Mannose 1-phosphate ⇌ D-Mannose 6-phosphate  (cytosol)
   Genes: ABAYE2928 or ABAYE3800

5. Mannose-6-phosphate isomerase, EC 5.3.1.8
   D-Mannose 6-phosphate ⇌ D-Fructose 6-phosphate  (cytosol)

6. L-sorbosone dehydrogenase
   NADP+ + D-Sorbitol 6-phosphate ⇌ H+ + NADPH + Sorbose 1-phosphate  (cytosol)
   Genes: ABAYE0043 or ABAYE0109 or ABAYE1356 or ABAYE2589 or ABAYE2607 or ABAYE2613 or ABAYE2618 or ABAYE2845 or ABAYE3187 or ABAYE3378

Subsystem: Fructose and mannose metabolism